Lactobacillus brevis strain 47f (Tjmoutinho/Lactobacillus): Reactions with no subsystem (part 2 of 3)
Organism: Levilactobacillus brevis
333 reactions and 223 genes.

- H2O + 2-Acyl-sn-glycero-3-phosphoglycerol dodecanoyl ⇌ H+ + ddca + Glycerophosphoglycerol in the cytosol. Lysophospholipase L2 (2-acylglycerophosphoglycerol, n-C12:0) (EC 3.1.1.5), encoded by 1580__SBML_DOT:SBML_DOT__peg_._2563 or 1580__SBML_DOT:SBML_DOT__peg_._2564.
- H2O + 1-Acyl-sn-glycero-3-phosphoglycerol dodecanoyl ⇌ H+ + ddca + Glycerophosphoglycerol in the cytosol. Lysophospholipase L1 (2-acylglycerophosphoglycerol, n-C12:0) (periplasm) (EC 3.1.1.5), encoded by 1580__SBML_DOT:SBML_DOT__peg_._2563 or 1580__SBML_DOT:SBML_DOT__peg_._2564.
- H2O + 1-Acyl-sn-glycero-3-phosphoglycerol octadecanoyl ⇌ H+ + ocdca + Glycerophosphoglycerol in the cytosol. Lysophospholipase L1 (2-acylglycerophosphoglycerol, n-C18:0) (periplasm) (EC 3.1.1.5), encoded by 1580__SBML_DOT:SBML_DOT__peg_._2563 or 1580__SBML_DOT:SBML_DOT__peg_._2564.
- H2O + 2-Acyl-sn-glycero-3-phosphoglycerol octadecanoyl ⇌ H+ + ocdca + Glycerophosphoglycerol in the cytosol. Lysophospholipase L2 (2-acylglycerophosphoglycerol, n-C18:0) (EC 3.1.1.5), encoded by 1580__SBML_DOT:SBML_DOT__peg_._2563 or 1580__SBML_DOT:SBML_DOT__peg_._2564.
- H+ + ocdca + 1-Acyl-sn-glycero-3-phosphoglycerol octadecanoyl → H2O + Phosphatidylglycerol dioctadecanoyl in the cytosol. Phospholipase A2 (phosphatidylglycerol, n-C18:0) (periplasm) (EC 3.1.1.4), no gene assigned.
- 2 Phosphatidylglycerol dioctadecanoyl → Glycerol + Stearoylcardiolipin (B. subtilis) in the cytosol. stearoyl-cardiolipin synthase, no gene assigned.
- H+ + ocdca + 2-octadecanoyl-sn-glycerol 3-phosphate → H2O + 1,2-dioctadecanoyl-sn-glycerol 3-phosphate in the cytosol. Phospholipase A1 (phosphatidate, n-C18:0) (periplasm) (EC 3.1.1.32), no gene assigned.
- CTP + 1,2-dioctadecanoyl-sn-glycerol 3-phosphate ⇌ PPi + H+ + CDP-1,2-dioctadecanoylglycerol in the cytosol. CDP-diacylglycerol synthetase (n-C18:0) (EC 2.7.7.41), encoded by 1580__SBML_DOT:SBML_DOT__peg_._2284.
- ATP + 1,2-Diacyl-sn-glycerol dioctadecanoyl ⇌ ADP + 1,2-dioctadecanoyl-sn-glycerol 3-phosphate in the cytosol. diacylglycerol kinase (n-C18:0) (EC 2.7.1.107), encoded by 1580__SBML_DOT:SBML_DOT__peg_._1450.
- H+ + ocdca + 2-Acyl-sn-glycero-3-phosphoethanolamine (n-C18:0) → H2O + phosphatidylethanolamine dioctadecanoyl in the cytosol. Phospholipase A1 (phosphatidylethanolamine, n-C18:0) (periplasm) (EC 3.1.1.32), no gene assigned.
- H2O + 1-Acyl-sn-glycero-3-phosphoglycerol tetradec-7-enoyl ⇌ H+ + Glycerophosphoglycerol + tetradecenoate in the cytosol. Lysophospholipase L1 (2-acylglycerophosphoglycerol, n-C14:1) (periplasm) (EC 3.1.1.5), encoded by 1580__SBML_DOT:SBML_DOT__peg_._2563 or 1580__SBML_DOT:SBML_DOT__peg_._2564.
- H2O + 2-Acyl-sn-glycero-3-phosphoglycerol tetradecanoyl ⇌ H+ + Glycerophosphoglycerol + Myristic acid in the cytosol. Lysophospholipase L2 (2-acylglycerophosphoglycerol, n-C14:0) (EC 3.1.1.5), encoded by 1580__SBML_DOT:SBML_DOT__peg_._2563 or 1580__SBML_DOT:SBML_DOT__peg_._2564.
- H2O + 2-Acyl-sn-glycero-3-phosphoglycerol octadec-11-enoyl ⇌ H+ + Glycerophosphoglycerol + octadecenoate in the cytosol. Lysophospholipase L2 (2-acylglycerophosphoglycerol, n-C18:1) (EC 3.1.1.5), encoded by 1580__SBML_DOT:SBML_DOT__peg_._2563 or 1580__SBML_DOT:SBML_DOT__peg_._2564.
- H2O + 1-Acyl-sn-glycero-3-phosphoglycerol tetradecanoyl ⇌ H+ + Glycerophosphoglycerol + Myristic acid in the cytosol. Lysophospholipase L1 (2-acylglycerophosphoglycerol, n-C14:0) (periplasm) (EC 3.1.1.5), encoded by 1580__SBML_DOT:SBML_DOT__peg_._2563 or 1580__SBML_DOT:SBML_DOT__peg_._2564.
- H2O + 1-Acyl-sn-glycero-3-phosphoglycerol octadec-11-enoyl ⇌ H+ + Glycerophosphoglycerol + octadecenoate in the cytosol. Lysophospholipase L1 (2-acylglycerophosphoglycerol, n-C18:1) (periplasm) (EC 3.1.1.5), encoded by 1580__SBML_DOT:SBML_DOT__peg_._2563 or 1580__SBML_DOT:SBML_DOT__peg_._2564.
- H2O + 2-Acyl-sn-glycero-3-phosphoglycerol hexadec-9-enoyl ⇌ H+ + Glycerophosphoglycerol + hexadecenoate in the cytosol. Lysophospholipase L2 (2-acylglycerophosphoglycerol, n-C16:1) (EC 3.1.1.5), encoded by 1580__SBML_DOT:SBML_DOT__peg_._2563 or 1580__SBML_DOT:SBML_DOT__peg_._2564.
- L-Serine + CDP-1,2-dianteisoheptadecanoylglycerol → CMP + 2 H+ + Dianteisoheptadecanoylphosphatidylserine in the cytosol. anteisoheptadecanoyl-CDPdiacylglycerol-serine O-phosphatidyltransferase (EC 2.7.8.8), no gene assigned.
- 2 H+ + Dianteisoheptadecanoylphosphatidylserine → CO2 + Dianteisoheptadecanoylphosphatidylethanolamine in the cytosol. anteisoheptadecanoyl-phosphatidylserine decarboxylase (EC 4.1.1.65), no gene assigned.
- CoA + 2 H+ + 12-methyl-tetra-decanoyl-ACP ⇌ fa4coa + ACP in the cytosol. 12-methyl-tetra-decanoyl-ACP:[acyl-carrier-protein] transferase (EC 2.3.1.0), encoded by 1580__SBML_DOT:SBML_DOT__peg_._240.
- CoA + 2 H+ + 12-methyl-tridecanoyl-ACP ⇌ fa1coa + ACP in the cytosol. 12-methyl-tridecanoyl-ACP:[acyl-carrier-protein] transferase (EC 2.3.1.0), encoded by 1580__SBML_DOT:SBML_DOT__peg_._240.
- CoA + 2 H+ + 15-methyl-hexa-decanoyl-ACP ⇌ fa11coa + ACP in the cytosol. 15-methyl-hexa-decanoyl-ACP:[acyl-carrier-protein] transferase (EC 2.3.1.0), encoded by 1580__SBML_DOT:SBML_DOT__peg_._240.
- CoA + 2 H+ + 14-methyl-pentadecanoyl-ACP ⇌ fa6coa + ACP in the cytosol. 14-methyl-pentadecanoyl-ACP:[acyl-carrier-protein] transferase (EC 2.3.1.0), encoded by 1580__SBML_DOT:SBML_DOT__peg_._240.
- Isovaleryl-CoA + ACP ⇌ CoA + H+ + isovaleryl-ACP in the cytosol. 3-methylbutanoyl-CoA:[acyl-carrier-protein] transferase (EC 2.3.1.0), encoded by 1580__SBML_DOT:SBML_DOT__peg_._240.
- Malonyl-acyl-carrierprotein- + isovaleryl-ACP → CO2 + ACP + 5-methyl-3-oxo-hexanoyl-ACP in the cytosol. 3-methylbutanoyl-ACP:malonyl-[acyl-carrier-protein] C-acyltransferase (decarboxylating) (EC 2.3.1.0), encoded by 1580__SBML_DOT:SBML_DOT__peg_._238 and 1580__SBML_DOT:SBML_DOT__peg_._242.
- NADPH + H+ + 5-methyl-3-oxo-hexanoyl-ACP → NADP + 5-methyl-3-hydroxy-hexanoyl-ACP in the cytosol. 5-methyl-3-oxo-hexanoyl-ACP:NADP+ oxidoreductase (EC 1.1.1.0), no gene assigned.
- 5-methyl-3-hydroxy-hexanoyl-ACP → H2O + 5-methyl-trans-hex-2-enoyl-ACP in the cytosol. 5-methyl-3-hydroxy-hexanoyl-ACP hydro-lyase (EC 4.2.1.0), no gene assigned.
- NADH + H+ + 5-methyl-trans-hex-2-enoyl-ACP → NAD + 5-methyl-hexanoyl-ACP in the cytosol. 5-methyl-trans-hex-2-enoyl-ACP:NAD+ oxidoreductase (A-specific) (EC 1.3.1.0), encoded by 1580__SBML_DOT:SBML_DOT__peg_._232.
- Malonyl-acyl-carrierprotein- + 5-methyl-hexanoyl-ACP → CO2 + ACP + 7-methyl-3-oxo-octanoyl-ACP in the cytosol. 5-methyl-hexanoyl-ACP:malonyl-[acyl-carrier-protein] C-acyltransferase (decarboxylating) (EC 2.3.1.0), encoded by 1580__SBML_DOT:SBML_DOT__peg_._238 and 1580__SBML_DOT:SBML_DOT__peg_._242.
- NADPH + H+ + 7-methyl-3-oxo-octanoyl-ACP → NADP + 7-methyl-3-hydroxy-octanoyl-ACP in the cytosol. 7-methyl-3-oxo-octanoyl-ACP:NADP+ oxidoreductase (EC 1.1.1.0), no gene assigned.
- 7-methyl-3-hydroxy-octanoyl-ACP → H2O + 7-methyl-trans-oct-2-enoyl-ACP in the cytosol. 7-methyl-3-hydroxy-octanoyl-ACP hydro-lyase (EC 4.2.1.0), no gene assigned.
- NADH + H+ + 7-methyl-trans-oct-2-enoyl-ACP → NAD + 7-methyl-octanoyl-ACP in the cytosol. 7-methyl-trans-oct-2-enoyl-ACP:NAD+ oxidoreductase (A-specific) (EC 1.3.1.0), encoded by 1580__SBML_DOT:SBML_DOT__peg_._232.
- Malonyl-acyl-carrierprotein- + 7-methyl-octanoyl-ACP → CO2 + ACP + 9-methyl-3-oxo-decanoyl-ACP in the cytosol. 7-methyl-octanoyl-ACP:malonyl-[acyl-carrier-protein] C-acyltransferase (decarboxylating) (EC 2.3.1.0), encoded by 1580__SBML_DOT:SBML_DOT__peg_._238 and 1580__SBML_DOT:SBML_DOT__peg_._242.
- NADPH + H+ + 9-methyl-3-oxo-decanoyl-ACP → NADP + 9-methyl-3-hydroxy-decanoyl-ACP in the cytosol. 9-methyl-3-oxo-decanoyl-ACP:NADP+ oxidoreductase (EC 1.1.1.0), no gene assigned.
- 9-methyl-3-hydroxy-decanoyl-ACP → H2O + 9-methyl-trans-dec-2-enoyl-ACP in the cytosol. 9-methyl-3-hydroxy-decanoyl-ACP hydro-lyase (EC 4.2.1.0), no gene assigned.
- NADH + H+ + 9-methyl-trans-dec-2-enoyl-ACP → NAD + 9-methyl-decanoyl-ACP in the cytosol. 9-methyl-trans-dec-2-enoyl-ACP:NAD+ oxidoreductase (A-specific) (EC 1.3.1.0), encoded by 1580__SBML_DOT:SBML_DOT__peg_._232.
- Malonyl-acyl-carrierprotein- + 9-methyl-decanoyl-ACP → CO2 + ACP + 11-methyl-3-oxo-dodecanoyl-ACP in the cytosol. 9-methyl-decanoyl-ACP:malonyl-[acyl-carrier-protein] C-acyltransferase (decarboxylating) (EC 2.3.1.0), encoded by 1580__SBML_DOT:SBML_DOT__peg_._238 and 1580__SBML_DOT:SBML_DOT__peg_._242.
- NADPH + H+ + 11-methyl-3-oxo-dodecanoyl-ACP → NADP + 11-methyl-3-hydroxy-dodecanoyl-ACP in the cytosol. 11-methyl-3-oxo-dodecanoyl-ACP:NADP+ oxidoreductase (EC 1.1.1.0), no gene assigned.
- 11-methyl-3-hydroxy-dodecanoyl-ACP → H2O + 11-methyl-trans-dodec-2-enoyl-ACP in the cytosol. 11-methyl-3-hydroxy-dodecanoyl-ACP hydro-lyase (EC 4.2.1.0), no gene assigned.
- NADH + H+ + 11-methyl-trans-dodec-2-enoyl-ACP → NAD + 11-methyl-dodecanoyl-ACP in the cytosol. 11-methyl-trans-dodec-2-enoyl-ACP:NAD+ oxidoreductase (A-specific) (EC 1.3.1.0), encoded by 1580__SBML_DOT:SBML_DOT__peg_._232.
- Malonyl-acyl-carrierprotein- + 11-methyl-dodecanoyl-ACP → CO2 + ACP + 13-methyl-3-oxo-tetra-decanoyl-ACP in the cytosol. 11-methyl-dodecanoyl-ACP:malonyl-[acyl-carrier-protein] C-acyltransferase (decarboxylating) (EC 2.3.1.0), encoded by 1580__SBML_DOT:SBML_DOT__peg_._238 and 1580__SBML_DOT:SBML_DOT__peg_._242.
- NADPH + H+ + 13-methyl-3-oxo-tetra-decanoyl-ACP → NADP + 13-methyl-3-hydroxy-tetra-decanoyl-ACP in the cytosol. 13-methyl-3-oxo-tetra-decanoyl-ACP:NADP+ oxidoreductase (EC 1.1.1.0), no gene assigned.
- 13-methyl-3-hydroxy-tetra-decanoyl-ACP → H2O + 13-methyl-trans-tetra-dec-2-enoyl-ACP in the cytosol. 13-methyl-3-hydroxy-tetra-decanoyl-ACP hydro-lyase (EC 4.2.1.0), no gene assigned.
- NADH + H+ + 13-methyl-trans-tetra-dec-2-enoyl-ACP → NAD + 13-methyl-tetra-decanoyl-ACP in the cytosol. 13-methyl-trans-tetra-dec-2-enoyl-ACP:NAD+ oxidoreductase (A-specific) (EC 1.3.1.0), encoded by 1580__SBML_DOT:SBML_DOT__peg_._232.
- Malonyl-acyl-carrierprotein- + 13-methyl-tetra-decanoyl-ACP → CO2 + ACP + 15-methyl-3-oxo-hexa-decanoyl-ACP in the cytosol. 13-methyl-tetra-decanoyl-ACP:malonyl-[acyl-carrier-protein] C-acyltransferase (decarboxylating) (EC 2.3.1.0), encoded by 1580__SBML_DOT:SBML_DOT__peg_._238 and 1580__SBML_DOT:SBML_DOT__peg_._242.
- NADPH + H+ + 15-methyl-3-oxo-hexa-decanoyl-ACP → NADP + 15-methyl-3-hydroxy-hexa-decanoyl-ACP in the cytosol. 15-methyl-3-oxo-hexa-decanoyl-ACP:NADP+ oxidoreductase (EC 1.1.1.0), no gene assigned.
- 15-methyl-3-hydroxy-hexa-decanoyl-ACP → H2O + 15-methyl-trans-hexa-dec-2-enoyl-ACP in the cytosol. 15-methyl-3-hydroxy-hexa-decanoyl-ACP hydro-lyase (EC 4.2.1.0), no gene assigned.
- NADH + H+ + 15-methyl-trans-hexa-dec-2-enoyl-ACP → NAD + 15-methyl-hexa-decanoyl-ACP in the cytosol. 15-methyl-trans-hexa-dec-2-enoyl-ACP:NAD+ oxidoreductase (A-specific) (EC 1.3.1.0), encoded by 1580__SBML_DOT:SBML_DOT__peg_._232.
- NADPH + H+ + 4-methyl-3-oxo-hexanoyl-ACP → NADP + 4-methyl-3-hydroxy-hexanoyl-ACP in the cytosol. 4-methyl-3-oxo-hexanoyl-ACP:NADP+ oxidoreductase (EC 1.1.1.0), no gene assigned.
- 4-methyl-3-hydroxy-hexanoyl-ACP → H2O + 4-methyl-trans-hex-2-enoyl-ACP in the cytosol. 4-methyl-3-hydroxy-hexanoyl-ACP hydro-lyase (EC 4.2.1.0), no gene assigned.
- NADH + H+ + 4-methyl-trans-hex-2-enoyl-ACP → NAD + 4-methyl-hexanoyl-ACP in the cytosol. 4-methyl-trans-hex-2-enoyl-ACP:NAD+ oxidoreductase (A-specific) (EC 1.3.1.0), encoded by 1580__SBML_DOT:SBML_DOT__peg_._232.
- Malonyl-acyl-carrierprotein- + 4-methyl-hexanoyl-ACP → CO2 + ACP + 6-methyl-3-oxo-octanoyl-ACP in the cytosol. 4-methyl-hexanoyl-ACP:malonyl-[acyl-carrier-protein] C-acyltransferase (decarboxylating) (EC 2.3.1.0), encoded by 1580__SBML_DOT:SBML_DOT__peg_._238 and 1580__SBML_DOT:SBML_DOT__peg_._242.
- NADPH + H+ + 6-methyl-3-oxo-octanoyl-ACP → NADP + 6-methyl-3-hydroxy-octanoyl-ACP in the cytosol. 6-methyl-3-oxo-octanoyl-ACP:NADP+ oxidoreductase (EC 1.1.1.0), no gene assigned.
- 6-methyl-3-hydroxy-octanoyl-ACP → H2O + 6-methyl-trans-oct-2-enoyl-ACP in the cytosol. 6-methyl-3-hydroxy-octanoyl-ACP hydro-lyase (EC 4.2.1.0), no gene assigned.
- NADH + H+ + 6-methyl-trans-oct-2-enoyl-ACP → NAD + 6-methyl-octanoyl-ACP in the cytosol. 6-methyl-trans-oct-2-enoyl-ACP:NAD+ oxidoreductase (A-specific) (EC 1.3.1.0), encoded by 1580__SBML_DOT:SBML_DOT__peg_._232.
- Malonyl-acyl-carrierprotein- + 6-methyl-octanoyl-ACP → CO2 + ACP + 8-methyl-3-oxo-decanoyl-ACP in the cytosol. 6-methyl-octanoyl-ACP:malonyl-[acyl-carrier-protein] C-acyltransferase (decarboxylating) (EC 2.3.1.0), encoded by 1580__SBML_DOT:SBML_DOT__peg_._238 and 1580__SBML_DOT:SBML_DOT__peg_._242.
- NADPH + H+ + 8-methyl-3-oxo-decanoyl-ACP → NADP + 8-methyl-3-hydroxy-decanoyl-ACP in the cytosol. 8-methyl-3-oxo-decanoyl-ACP:NADP+ oxidoreductase (EC 1.1.1.0), no gene assigned.
- 8-methyl-3-hydroxy-decanoyl-ACP → H2O + 8-methyl-trans-dec-2-enoyl-ACP in the cytosol. 8-methyl-3-hydroxy-decanoyl-ACP hydro-lyase (EC 4.2.1.0), no gene assigned.
- NADH + H+ + 8-methyl-trans-dec-2-enoyl-ACP → NAD + 8-methyl-decanoyl-ACP in the cytosol. 8-methyl-trans-dec-2-enoyl-ACP:NAD+ oxidoreductase (A-specific) (EC 1.3.1.0), encoded by 1580__SBML_DOT:SBML_DOT__peg_._232.
- Malonyl-acyl-carrierprotein- + 8-methyl-decanoyl-ACP → CO2 + ACP + 10-methyl-3-oxo-dodecanoyl-ACP in the cytosol. 8-methyl-decanoyl-ACP:malonyl-[acyl-carrier-protein] C-acyltransferase (decarboxylating) (EC 2.3.1.0), encoded by 1580__SBML_DOT:SBML_DOT__peg_._238 and 1580__SBML_DOT:SBML_DOT__peg_._242.
- NADPH + H+ + 10-methyl-3-oxo-dodecanoyl-ACP → NADP + 10-methyl-3-hydroxy-dodecanoyl-ACP in the cytosol. 10-methyl-3-oxo-dodecanoyl-ACP:NADP+ oxidoreductase (EC 1.1.1.0), no gene assigned.
- 10-methyl-3-hydroxy-dodecanoyl-ACP → H2O + 10-methyl-trans-dodec-2-enoyl-ACP in the cytosol. 10-methyl-3-hydroxy-dodecanoyl-ACP hydro-lyase (EC 4.2.1.0), no gene assigned.
- NADH + H+ + 10-methyl-trans-dodec-2-enoyl-ACP → NAD + 10-methyl-dodecanoyl-ACP in the cytosol. 10-methyl-trans-dodec-2-enoyl-ACP:NAD+ oxidoreductase (A-specific) (EC 1.3.1.0), encoded by 1580__SBML_DOT:SBML_DOT__peg_._232.
- Malonyl-acyl-carrierprotein- + 10-methyl-dodecanoyl-ACP → CO2 + ACP + 12-methyl-3-oxo-tetra-decanoyl-ACP in the cytosol. 10-methyl-dodecanoyl-ACP:malonyl-[acyl-carrier-protein] C-acyltransferase (decarboxylating) (EC 2.3.1.0), encoded by 1580__SBML_DOT:SBML_DOT__peg_._238 and 1580__SBML_DOT:SBML_DOT__peg_._242.
- NADPH + H+ + 12-methyl-3-oxo-tetra-decanoyl-ACP → NADP + 12-methyl-3-hydroxy-tetra-decanoyl-ACP in the cytosol. 12-methyl-3-oxo-tetra-decanoyl-ACP:NADP+ oxidoreductase (EC 1.1.1.0), no gene assigned.
- 12-methyl-3-hydroxy-tetra-decanoyl-ACP → H2O + 12-methyl-trans-tetra-dec-2-enoyl-ACP in the cytosol. 12-methyl-3-hydroxy-tetra-decanoyl-ACP hydro-lyase (EC 4.2.1.0), no gene assigned.
- NADH + H+ + 12-methyl-trans-tetra-dec-2-enoyl-ACP → NAD + 12-methyl-tetra-decanoyl-ACP in the cytosol. 12-methyl-trans-tetra-dec-2-enoyl-ACP:NAD+ oxidoreductase (A-specific) (EC 1.3.1.0), encoded by 1580__SBML_DOT:SBML_DOT__peg_._232.
- Malonyl-acyl-carrierprotein- + 12-methyl-tetra-decanoyl-ACP → CO2 + ACP + 14-methyl-3-oxo-hexa-decanoyl-ACP in the cytosol. 12-methyl-tetra-decanoyl-ACP:malonyl-[acyl-carrier-protein] C-acyltransferase (decarboxylating) (EC 2.3.1.0), encoded by 1580__SBML_DOT:SBML_DOT__peg_._238 and 1580__SBML_DOT:SBML_DOT__peg_._242.
- NADPH + H+ + 14-methyl-3-oxo-hexa-decanoyl-ACP → NADP + 14-methyl-3-hydroxy-hexa-decanoyl-ACP in the cytosol. 14-methyl-3-oxo-hexa-decanoyl-ACP:NADP+ oxidoreductase (EC 1.1.1.0), no gene assigned.
- 14-methyl-3-hydroxy-hexa-decanoyl-ACP → H2O + 14-methyl-trans-hexa-dec-2-enoyl-ACP in the cytosol. 14-methyl-3-hydroxy-hexa-decanoyl-ACP hydro-lyase (EC 4.2.1.0), no gene assigned.
- NADH + H+ + 14-methyl-trans-hexa-dec-2-enoyl-ACP → NAD + 14-methyl-hexa-decanoyl-ACP in the cytosol. 14-methyl-trans-hexa-dec-2-enoyl-ACP:NAD+ oxidoreductase (A-specific) (EC 1.3.1.0), encoded by 1580__SBML_DOT:SBML_DOT__peg_._232.
- → DNA replication in the cytosol. DNA replication, encoded by (1580__SBML_DOT:SBML_DOT__peg_._1107 or 1580__SBML_DOT:SBML_DOT__peg_._1717) and 1580__SBML_DOT:SBML_DOT__peg_._1110 and 1580__SBML_DOT:SBML_DOT__peg_._1111 and 1580__SBML_DOT:SBML_DOT__peg_._1115 and 1580__SBML_DOT:SBML_DOT__peg_._1116 and 1580__SBML_DOT:SBML_DOT__peg_._1419 and 1580__SBML_DOT:SBML_DOT__peg_._1429 and 1580__SBML_DOT:SBML_DOT__peg_._1430 and 1580__SBML_DOT:SBML_DOT__peg_._1437 and 1580__SBML_DOT:SBML_DOT__peg_._2254 and 1580__SBML_DOT:SBML_DOT__peg_._2255 and 1580__SBML_DOT:SBML_DOT__peg_._2262 and 1580__SBML_DOT:SBML_DOT__peg_._258 and 1580__SBML_DOT:SBML_DOT__peg_._273 and 1580__SBML_DOT:SBML_DOT__peg_._345 and 1580__SBML_DOT:SBML_DOT__peg_._623 and 1580__SBML_DOT:SBML_DOT__peg_._726 and 1580__SBML_DOT:SBML_DOT__peg_._943 and 1580__SBML_DOT:SBML_DOT__peg_._949.
- ATP + Guanidinoethyl methyl phosphate ⇌ ADP + H+ + N'-Phosphoguanidinoethyl methyl phosphate in the cytosol. ATP:guanidinoethyyl-methyl-phosphate phosphotransferase (EC 2.7.3.7), encoded by 1580__SBML_DOT:SBML_DOT__peg_._2186.
- Succinylbenzoyl-CoA → CoA + 1-4-Dihydroxy-2-naphthoate in the cytosol. O-Succinylbenzoyl-CoA 1,4-dihydroxy-2-naphthoate-lyase (EC 4.1.3.36), encoded by 1580__SBML_DOT:SBML_DOT__peg_._2113.
- ATP + H+ + ribose-5-phosphate ⇌ ADP + Ribose 1,5-bisphosphate in the cytosol. ATP:D-ribose-5-phosphate 1-phosphotransferase (EC 2.7.1.18), encoded by 1580__SBML_DOT:SBML_DOT__peg_._1339.
- CMP-N-acetylneuraminate + GT1a ⇌ CMP + H+ + GQ1 in the cytosol. rxn03463 (EC 2.4.99.8), encoded by 1580__SBML_DOT:SBML_DOT__peg_._282.
- Neu5Ac + GT1b ⇌ H2O + GQ1 in the cytosol. Acylneuraminyl hydrolase (EC 3.2.1.18), encoded by 1580__SBML_DOT:SBML_DOT__peg_._2049.
- H2O + LACT ⇌ D-Glucose + Galactose in the cytosol. Lactose galactohydrolase (EC 3.2.1.108, 3.2.1.23), encoded by 1580__SBML_DOT:SBML_DOT__peg_._1906 or 1580__SBML_DOT:SBML_DOT__peg_._1907.
- H2O + Maltopentaose ⇌ D-Glucose + Maltotetraose in the cytosol. Maltodextrin glucosidase (maltopentaose), encoded by 1580__SBML_DOT:SBML_DOT__peg_._854.
- 2 H+ + 2 Glucose-1-phosphate ⇌ D-Glucose + D-glucose-1,6-biphosphate in the cytosol. D-Glucose-1-phosphate:D-glucose-1-phosphate 6-phosphotransferase (EC 2.7.1.41), encoded by 1580__SBML_DOT:SBML_DOT__peg_._1280 or 1580__SBML_DOT:SBML_DOT__peg_._1634 or 1580__SBML_DOT:SBML_DOT__peg_._594 or 1580__SBML_DOT:SBML_DOT__peg_._595.
- H2O + Maltohexaose ⇌ D-Glucose + Maltopentaose in the cytosol. Maltodextrin glucosidase (maltohexaose), encoded by 1580__SBML_DOT:SBML_DOT__peg_._854.
- H2O + Maltotetraose ⇌ D-Glucose + Amylotriose in the cytosol. Maltodextrin glucosidase (maltotetraose), encoded by 1580__SBML_DOT:SBML_DOT__peg_._854.
- D-Glucose ⇌ D-Fructose in the cytosol. D-glucose aldose-ketose-isomerase (EC 5.3.1.5), encoded by 1580__SBML_DOT:SBML_DOT__peg_._538 or (1580__SBML_DOT:SBML_DOT__peg_._2430 or 1580__SBML_DOT:SBML_DOT__peg_._2650 or 1580__SBML_DOT:SBML_DOT__peg_._2651).
- ATP + D-Fructose ⇌ ADP + H+ + D-fructose-6-phosphate in the cytosol. ATP:D-fructose 6-phosphotransferase (EC 2.7.1.1, 2.7.1.4), encoded by 1580__SBML_DOT:SBML_DOT__peg_._2645 or 1580__SBML_DOT:SBML_DOT__peg_._834.
- ITP + D-fructose-6-phosphate ⇌ H+ + IDP + D-fructose-1,6-bisphosphate in the cytosol. ITP:D-fructose-6-phosphate 1-phosphotransferase (EC 2.7.1.11), encoded by 1580__SBML_DOT:SBML_DOT__peg_._2352 or 1580__SBML_DOT:SBML_DOT__peg_._64.
- UTP + D-fructose-6-phosphate ⇌ UDP + H+ + D-fructose-1,6-bisphosphate in the cytosol. UTP:D-fructose-6-phosphate 1-phosphotransferase (EC 2.7.1.11), encoded by 1580__SBML_DOT:SBML_DOT__peg_._2352 or 1580__SBML_DOT:SBML_DOT__peg_._64.
- ADP + D-fructose-6-phosphate ⇌ AMP + 2 H+ + D-fructose-1,6-bisphosphate in the cytosol. ADP:D-fructose-6-phosphate 1-phosphotransferase (EC 2.7.1.146), encoded by 1580__SBML_DOT:SBML_DOT__peg_._2089 or 1580__SBML_DOT:SBML_DOT__peg_._754.
- CTP + D-fructose-6-phosphate ⇌ H+ + CDP + D-fructose-1,6-bisphosphate in the cytosol. CTP:D-fructose-6-phosphate 1-phosphotransferase (EC 2.7.1.11), encoded by 1580__SBML_DOT:SBML_DOT__peg_._2352 or 1580__SBML_DOT:SBML_DOT__peg_._64.
- D-mannose-6-phosphate ⇌ D-fructose-6-phosphate in the cytosol. D-mannose-6-phosphate aldose-ketose-isomerase (EC 5.3.1.8), encoded by 1580__SBML_DOT:SBML_DOT__peg_._18.
- D-glucose-6-phosphate ⇌ D-fructose-6-phosphate in the cytosol. D-glucose-6-phosphate aldose-ketose-isomerase (EC 5.3.1.9), encoded by 1580__SBML_DOT:SBML_DOT__peg_._2430 or 1580__SBML_DOT:SBML_DOT__peg_._2650 or 1580__SBML_DOT:SBML_DOT__peg_._2651.
- H2O + D-Fructose 2,6-bisphosphate ⇌ Phosphate + 2 H+ + D-fructose-6-phosphate in the cytosol. beta-D-fructose-2,6-bisphosphate 2-phosphohydrolase (EC 3.1.3.46), encoded by 1580__SBML_DOT:SBML_DOT__peg_._2741.
- H2O + Maltoheptaose ⇌ D-Glucose + Maltohexaose in the cytosol. Maltodextrin glucosidase (maltoheptaose), encoded by 1580__SBML_DOT:SBML_DOT__peg_._854.
- H2O + alpha-Methyl-D-glucoside ⇌ D-Glucose + Methanol in the cytosol. beta-glucosidase (methyl-alpha-D-glucoside) (EC 3.2.1.21), encoded by 1580__SBML_DOT:SBML_DOT__peg_._2049.
- H2O + beta-Methylglucoside ⇌ D-Glucose + Methanol in the cytosol. beta-glucosidase (EC 3.2.1.21), encoded by 1580__SBML_DOT:SBML_DOT__peg_._2049.
- ATP + Nucleoside phosphate ⇌ ADP + NDP in the cytosol. ATP:nucleoside-phosphate phosphotransferase (EC 2.7.4.4), encoded by 1580__SBML_DOT:SBML_DOT__peg_._276.
- ATP + 1,2-Diacyl-sn-glycerol ditetradec-7-enoyl ⇌ ADP + 1,2-ditetradec-7-enoyl-sn-glycerol 3-phosphate in the cytosol. diacylglycerol kinase (n-C14:1) (EC 2.7.1.107), encoded by 1580__SBML_DOT:SBML_DOT__peg_._1450.
- CTP + 1,2-ditetradec-7-enoyl-sn-glycerol 3-phosphate ⇌ PPi + H+ + CDP-1,2-ditetradec-7-enoylglycerol in the cytosol. CDP-diacylglycerol synthetase (n-C14:1) (EC 2.7.7.41), encoded by 1580__SBML_DOT:SBML_DOT__peg_._2284.
- NADH + H+ + Menaquinone 8 → NAD + Menaquinol 8 in the cytosol. NADH dehydrogenase (menaquinone-8 & 0 protons) (EC 1.6.5.3), encoded by 1580__SBML_DOT:SBML_DOT__peg_._1644.
- NADH + H+ + 2-Demethylmenaquinone 8 → NAD + 2-Demethylmenaquinol 8 in the cytosol. quinone reductase (EC 1.6.5.2, 1.6.5.3), encoded by 1580__SBML_DOT:SBML_DOT__peg_._1644.
- ATP + Volemulose ⇌ ADP + Sedoheptulose 1-phosphate in the cytosol. ATP:sedoheptulose 1-phosphotransferase (EC 2.7.1.3), encoded by 1580__SBML_DOT:SBML_DOT__peg_._116.
- NADH + 2 H+ + Riboflavin ⇌ NAD + Reduced riboflavin in the cytosol. reduced-riboflavin:NAD+ oxidoreductase (EC 1.5.1.30, 1.5.1.41), encoded by 1580__SBML_DOT:SBML_DOT__peg_._285.
- H+ + ALCTT → CO2 + ACTN in the cytosol. 2-Acetolactate carboxy-lyase (EC 4.1.1.5), encoded by 1580__SBML_DOT:SBML_DOT__peg_._1226.
- NAD + TTP ⇌ NADP + H+ + dTDP in the cytosol. NAD kinase (dTTP) (EC 2.7.1.23), encoded by 1580__SBML_DOT:SBML_DOT__peg_._2620.
- H2O + gly-pro-L → Glycine + L-Proline in the cytosol. methionyl aminopeptidase, encoded by (1580__SBML_DOT:SBML_DOT__peg_._1564 or 1580__SBML_DOT:SBML_DOT__peg_._1823) or 1580__SBML_DOT:SBML_DOT__peg_._289.
- L-Lactate + Ubiquinone-8 → Pyruvate + Ubiquinol-8 in the cytosol. lactate oxidation (EC 1.1.2.3), encoded by 1580__SBML_DOT:SBML_DOT__peg_._1924 or 1580__SBML_DOT:SBML_DOT__peg_._738.
- TPP + ALCTT ⇌ Pyruvate + 2-Hydroxyethyl-ThPP in the cytosol. 2-Acetolactate pyruvate-lyase (carboxylating) (EC 2.2.1.6), encoded by 1580__SBML_DOT:SBML_DOT__peg_._1227.
- ATP + 1,2-Diisopentadecanoyl-sn-glycerol ⇌ ADP + 1,2-diisopentadecanoyl-sn-glycerol 3-phosphate in the cytosol. isopentadecanoyl-Diacylglycerol kinase (EC 2.7.1.107), encoded by 1580__SBML_DOT:SBML_DOT__peg_._1450.
- CTP + 1,2-diisopentadecanoyl-sn-glycerol 3-phosphate ⇌ PPi + H+ + CDP-1,2-diisopentadecanoylglycerol in the cytosol. isopentadecanoyl-phosphatidate cytidylyltransferase (EC 2.7.7.41), encoded by 1580__SBML_DOT:SBML_DOT__peg_._2284.
- H2O + H+ + Biuret ⇌ CO2 + NH3 + Urea in the cytosol. Biuret amidohydrolase (EC 3.5.1.84), encoded by 1580__SBML_DOT:SBML_DOT__peg_._1807 or 1580__SBML_DOT:SBML_DOT__peg_._743.
- ATP + 1,2-Diacyl-sn-glycerol dioctadec-11-enoyl ⇌ ADP + 1,2-dioctadec-11-enoyl-sn-glycerol 3-phosphate in the cytosol. diacylglycerol kinase (n-C18:1) (EC 2.7.1.107), encoded by 1580__SBML_DOT:SBML_DOT__peg_._1450.
- CTP + 1,2-dioctadec-11-enoyl-sn-glycerol 3-phosphate ⇌ PPi + H+ + CDP-1,2-dioctadec-11-enoylglycerol in the cytosol. CDP-diacylglycerol synthetase (n-C18:1) (EC 2.7.7.41), encoded by 1580__SBML_DOT:SBML_DOT__peg_._2284.
- ATP + 1,2-Diacyl-sn-glycerol dihexadecanoyl ⇌ ADP + 1,2-dihexadecanoyl-sn-glycerol 3-phosphate in the cytosol. diacylglycerol kinase (n-C16:0) (EC 2.7.1.107), encoded by 1580__SBML_DOT:SBML_DOT__peg_._1450.
- CTP + 1,2-dihexadecanoyl-sn-glycerol 3-phosphate ⇌ PPi + H+ + CDP-1,2-dihexadecanoylglycerol in the cytosol. CDP-diacylglycerol synthetase (n-C16:0) (EC 2.7.7.41), encoded by 1580__SBML_DOT:SBML_DOT__peg_._2284.
- NADH + H+ + 14-methyl-trans-pentadec-2-enoyl-ACP → NAD + 14-methyl-pentadecanoyl-ACP in the cytosol. 14-methyl-trans-pentadec-2-enoyl-ACP:NAD+ oxidoreductase (A-specific) (EC 1.3.1.0), encoded by 1580__SBML_DOT:SBML_DOT__peg_._232.
- ATP + NH3 + Undecaprenyl-diphospho-N-acetylmuramoyl-(N-acetylglucosamine)-L-alanyl-D-glutamyl-L-lysyl-D-alanyl-D-alanine → ADP + Phosphate + H+ + Undecaprenyl-diphospho-N-acetylmuramoyl-(N-acetylglucosamine)-L-alanyl-D-glutaminyl-L-lysyl-D-alanyl-D-alanine in the cytosol. Undecaprenyl-diphospho-N-acetylmuramoyl-(N-acetylglucosamine)- (EC 6.3.1.2), encoded by 1580__SBML_DOT:SBML_DOT__peg_._297.
- NADH + H+ + 10-methyl-trans-undec-2-enoyl-ACP → NAD + 10-methyl-undecanoyl-ACP in the cytosol. 10-methyl-trans-undec-2-enoyl-ACP:NAD+ oxidoreductase (A-specific) (EC 1.3.1.0), encoded by 1580__SBML_DOT:SBML_DOT__peg_._232.
- Malonyl-acyl-carrierprotein- + 10-methyl-undecanoyl-ACP → CO2 + ACP + 12-methyl-3-oxo-tridecanoyl-ACP in the cytosol. 10-methyl-undecanoyl-ACP:malonyl-[acyl-carrier-protein] C-acyltransferase (decarboxylating) (EC 2.3.1.0), encoded by 1580__SBML_DOT:SBML_DOT__peg_._238 and 1580__SBML_DOT:SBML_DOT__peg_._242.
- NADH + H+ + 6-methyl-trans-hept-2-enoyl-ACP → NAD + 6-methyl-heptanoyl-ACP in the cytosol. 6-methyl-trans-hept-2-enoyl-ACP:NAD+ oxidoreductase (A-specific) (EC 1.3.1.0), encoded by 1580__SBML_DOT:SBML_DOT__peg_._232.
- Malonyl-acyl-carrierprotein- + 6-methyl-heptanoyl-ACP → CO2 + ACP + 8-methyl-3-oxo-nonanoyl-ACP in the cytosol. 6-methyl-heptanoyl-ACP:malonyl-[acyl-carrier-protein] C-acyltransferase (decarboxylating) (EC 2.3.1.0), encoded by 1580__SBML_DOT:SBML_DOT__peg_._238 and 1580__SBML_DOT:SBML_DOT__peg_._242.
- H+ + dATP + GMP ⇌ GDP + dADP in the cytosol. guanylate kinase (GMP:dATP), encoded by 1580__SBML_DOT:SBML_DOT__peg_._276.
- NAD + 5beta-Cholestane-3alpha,7alpha,26-triol ⇌ NADH + H+ + 3alpha,7alpha-Dihydroxy-5beta-cholestan-26-al in the cytosol. rxn03282 (EC 1.1.1.1), encoded by 1580__SBML_DOT:SBML_DOT__peg_._1497 or 1580__SBML_DOT:SBML_DOT__peg_._326 or 1580__SBML_DOT:SBML_DOT__peg_._468 or 1580__SBML_DOT:SBML_DOT__peg_._605.
- H2O + Brachiose → 2 D-Glucose in the cytosol. Isomaltose 6-alpha-D-glucanohydrolase (EC 3.2.1.10), encoded by 1580__SBML_DOT:SBML_DOT__peg_._854.
- → RNA transcription in the cytosol. RNA transcription, encoded by 1580__SBML_DOT:SBML_DOT__peg_._1083 and 1580__SBML_DOT:SBML_DOT__peg_._1084 and 1580__SBML_DOT:SBML_DOT__peg_._1118 and 1580__SBML_DOT:SBML_DOT__peg_._1444 and 1580__SBML_DOT:SBML_DOT__peg_._2291 and 1580__SBML_DOT:SBML_DOT__peg_._259 and 1580__SBML_DOT:SBML_DOT__peg_._26 and 1580__SBML_DOT:SBML_DOT__peg_._58 and 1580__SBML_DOT:SBML_DOT__peg_._59.
- H2O + 1-tetradec-7-enoyl-sn-glycerol 3-phosphate → 2 H+ + Glycerol-3-phosphate + tetradecenoate in the cytosol. Lysophospholipase L1 (2-acylglycerophosphotidate, n-C14:1) (periplasm) (EC 3.1.1.5), encoded by 1580__SBML_DOT:SBML_DOT__peg_._2563 or 1580__SBML_DOT:SBML_DOT__peg_._2564.
- H2O + N-Methylhexanamide ⇌ Methanamine + Hexanoate in the cytosol. N-Methylhexanamide amidohydrolase (EC 3.5.1.39), encoded by 1580__SBML_DOT:SBML_DOT__peg_._1286.
- alpha-D-Hexose 1-phosphate ⇌ alpha-D-Hexose 6-phosphate in the cytosol. alpha-D-Hexose 1-phosphate 1,6-phosphomutase (EC 5.4.2.2), encoded by 1580__SBML_DOT:SBML_DOT__peg_._1560 or 1580__SBML_DOT:SBML_DOT__peg_._2354.
- H2O + Ala-Leu → L-Alanine + L-Leucine in the cytosol. aminopeptidase (EC 3.4.13.18), encoded by (1580__SBML_DOT:SBML_DOT__peg_._1564 or 1580__SBML_DOT:SBML_DOT__peg_._1823) or 1580__SBML_DOT:SBML_DOT__peg_._289.
- 24 CDPglycerol + Diglucosyl-1,2 diisotetradecanoylglycerol ⇌ 24 CMP + 24 H+ + Isotetradecanoyllipoteichoic acid (n=24), linked, unsubstituted in the cytosol. isotetradecanoyl-lipoteichoic acid synthesis (n=24), linked, unsubstituted (EC 2.7.8.12), encoded by 1580__SBML_DOT:SBML_DOT__peg_._1173 or 1580__SBML_DOT:SBML_DOT__peg_._1459.
- 24 ATP + 24 D-Alanine + Isotetradecanoyllipoteichoic acid (n=24), linked, unsubstituted → 24 PPi + 24 AMP + 48 H+ + Isotetradecanoyllipoteichoic acid (n=24), linked, D-alanine substituted in the cytosol. isotetradecanoyl-lipoteichoic acid synthesis (n=24), unlinked, D-alanine substituted, encoded by 1580__SBML_DOT:SBML_DOT__peg_._2306.